L_lactis_310 (DriesClose/Validation-PaRMMoSaHN): glycerol-3-phosphate to cytochrome bo oxidase electron transfer
Organism: an organism or community that the file does not name
7 reactions and 1 gene.

reaction | equation | compartment | EC | gene rule | PMID
rxn05739_c0: glycerol-3-phosphate dehydrogenase (menaquinone 7) | Glycerol-3-phosphate + Menaquinone 7 → Glycerone-phosphate + mql7 | cytosol | 1.1.5.3 | MAHDIM_07115 | -
rxn08556_c0: sn-glycerol 3-phosphate:ubiquinone-8 oxidoreductase | Glycerol-3-phosphate + Ubiquinone-8 → Glycerone-phosphate + Ubiquinol-8 | cytosol | 1.1.5.3 | MAHDIM_07115 | -
rxn08557_c0: glycerol-3-phosphate dehydrogenase (menaquinone-8) | Glycerol-3-phosphate + Menaquinone 8 → Glycerone-phosphate + Menaquinol 8 | cytosol | 1.1.5.3 | MAHDIM_07115 | -
rxn08558_c0: anaerobic glycerol-3-phosphate dehydrogenase | Glycerol-3-phosphate + 2-Demethylmenaquinone 8 → Glycerone-phosphate + 2-Demethylmenaquinol 8 | cytosol | 1.1.5.3 | MAHDIM_07115 | -
rxn13709_c0: glycerol-3-phosphate dehydrogenase (methylmenaquinone 7) | Glycerol-3-phosphate + methylmenaquinone 7 → Glycerone-phosphate + methymenaquinol 7 | cytosol | 1.1.5.3 | MAHDIM_07115 | -
rxn14017_c0: sn-glycerol 3-phosphate:ubiquinone oxidoreductase | Glycerol-3-phosphate + Q → Glycerone-phosphate + QH2 | cytosol | 1.1.5.3 | MAHDIM_07115 | -
rxn14229_c0: sn-glycerol 3-phosphate:quinone oxidoreductase | Glycerol-3-phosphate + Chinone → Glycerone-phosphate + Quinol | cytosol | 1.1.5.3 | MAHDIM_07115 | -